Degradation of aromatic compounds - Leptotrichia sp. oral taxon 847
KEGG pathway lot01220
Organism: Leptotrichia sp. oral taxon 847 (Prokaryotes > Bacteria > Fusobacteriota > Leptotrichia)
Projected from a reference pathway through KEGG orthologs, so not all of it need apply to this organism.
Only part of this genome's gene assignments is listed here.
Class: Pathway map

Reactions:
Acetaldehyde => Acetyl-CoA. Acetaldehyde + CoA + NAD+ <=> Acetyl-CoA + NADH + H+ (R00228, EC 1.2.1.10). Catalysed by acetaldehyde dehydrogenase / alcohol dehydrogenase: AXF11_05630.
2-Carboxy-2,5-dihydro-5-oxofuran-2-acetate => 2-Oxo-2,3-dihydrofuran-5-acetate. 2-Carboxy-2,5-dihydro-5-oxofuran-2-acetate <=> 2-Oxo-2,3-dihydrofuran-5-acetate + CO2 (R03470, EC 4.1.1.44). Catalysed by 4-carboxymuconolactone decarboxylase: AXF11_02805, AXF11_09160.
1-Hydroxymethylnaphthalene => 1-Naphthaldehyde. 1-Hydroxymethylnaphthalene + NAD+ <=> 1-Naphthaldehyde + NADH + H+ (R06917, EC 1.1.1.1). Catalysed by acetaldehyde dehydrogenase / alcohol dehydrogenase: AXF11_05630.
(2-Naphthyl)methanol => 2-Naphthaldehyde. (2-Naphthyl)methanol + NAD+ <=> 2-Naphthaldehyde + NADH + H+ (R06927, EC 1.1.1.1). Catalysed by acetaldehyde dehydrogenase / alcohol dehydrogenase: AXF11_05630.
